One subsystem of acMicro-1_SEED_model (celawson87/reverseEcology), a genome-scale metabolic model of an organism or community that the file does not name: 25 reactions and 17 genes.
The model file names no subsystems; reactions are grouped by the subsystem or pathway that their identifiers have in BiGG, VMH, KEGG or MetaCyc, so a group may be only a fragment of its pathway.

1. 2-(Formamido)-N1-(5-phosphoribosyl)acetamidine cyclo-ligase, EC 6.3.3.1
   ATP + 5'-Phosphoribosylformylglycinamidine <=> H+ + Phosphate + ADP + AIR  (cytosol_0)
   Genes: acMicro-1_CDS_1116

2. ATP:GTP 3'-pyrophosphotransferase, EC 2.7.6.5
   ATP + GTP <=> AMP + Guanosine 5'-triphosphate,3'-diphosphate  (cytosol_0)
   Genes: acMicro-1_CDS_1386

3. IMP 1,2-hydrolase (decyclizing), EC 3.5.4.10
   IMP + H2O <=> FAICAR  (cytosol_0)
   Genes: acMicro-1_CDS_1490 and acMicro-1_CDS_1490

4. 10-Formyltetrahydrofolate:5'-phosphoribosyl-5-amino-4-, EC 2.1.2.3
   10-Formyltetrahydrofolate + AICAR <=> Tetrahydrofolate + FAICAR  (cytosol_0)
   Genes: acMicro-1_CDS_1490 and acMicro-1_CDS_1490

5. 10-Formyltetrahydrofolate:5'-phosphoribosylglycinamide, EC 2.1.2.2
   10-Formyltetrahydrofolate + GAR <=> H+ + Tetrahydrofolate + N-Formyl-GAR  (cytosol_0)
   Genes: acMicro-1_CDS_1489

6. ATP:AMP phosphotransferase, EC 2.7.4.3
   dAMP + ATP <=> dADP + ADP  (cytosol_0)
   Genes: acMicro-1_CDS_1449

7. ATP:nucleoside-diphosphate phosphatransferase, EC 2.7.4.6
   ATP + dADP <=> dATP + ADP  (cytosol_0)
   Genes: acMicro-1_CDS_1310

8. ATP:(d)GMP phosphotransferase, EC 2.7.4.8
   ATP + GMP <=> ADP + GDP  (cytosol_0)
   Genes: acMicro-1_CDS_910

9. 1-(5'-Phosphoribosyl)-5-amino-4-(N-succinocarboxamide)-imidazole, EC 4.3.2.2
   SAICAR <=> AICAR + Fumarate  (cytosol_0)
   Genes: acMicro-1_CDS_1220

10. N6-(1,2-Dicarboxyethyl)AMP AMP-lyase, EC 4.3.2.2
   Adenylosuccinate <=> AMP + Fumarate  (cytosol_0)
   Genes: acMicro-1_CDS_1220

11. ATP:nucleoside-diphosphate phosphatransferase, EC 2.7.4.6
   ATP + IDP <=> ITP + ADP  (cytosol_0)
   Genes: acMicro-1_CDS_1310

12. 5-Phosphoribosylamine:pyrophosphate phosphoribosyltransferase, EC 2.4.2.14
   H2O + L-Glutamine + PRPP => 5-Phosphoribosylamine + PPi + L-Glutamate  (cytosol_0)
   Genes: acMicro-1_CDS_1115

13. 5-Phospho-D-ribosylamine:glycine ligase (ADP-forming), EC 6.3.4.13
   ATP + 5-Phosphoribosylamine + Glycine => H+ + GAR + Phosphate + ADP  (cytosol_0)
   Genes: acMicro-1_CDS_1111

14. IMP:NAD+ oxidoreductase, EC 1.1.1.205
   IMP + H2O + NAD <=> H+ + XMP + NADH  (cytosol_0)
   Genes: acMicro-1_CDS_1482

15. ATP:AMP phosphotransferase, EC 2.7.4.3
   AMP + ATP <=> 2 ADP  (cytosol_0)
   Genes: acMicro-1_CDS_1449

16. 1-(5-Phospho-D-ribosyl)-5-amino-4-imidazolecarboxylate carboxy-lyase, EC 4.1.1.21
   5'-Phosphoribosyl-4-carboxy-5-aminoimidazole + H+ => CO2 + AIR  (cytosol_0)
   Genes: acMicro-1_CDS_1520 or acMicro-1_CDS_1521

17. AMP:pyrophosphate phosphoribosyltransferase, EC 2.4.2.7
   Adenine + PRPP => AMP + PPi  (cytosol_0)
   Genes: acMicro-1_CDS_1657

18. IMP:L-aspartate ligase (GDP-forming), EC 6.3.4.4
   IMP + L-Aspartate + GTP => 2 H+ + Phosphate + Adenylosuccinate + GDP  (cytosol_0)
   Genes: acMicro-1_CDS_1188 or acMicro-1_CDS_1187

19. ATP:(d)GMP phosphotransferase, EC 2.7.4.8
   dGMP + ATP <=> dGDP + ADP  (cytosol_0)
   Genes: acMicro-1_CDS_910

20. ATP:nucleoside-diphosphate phosphatransferase, EC 2.7.4.6
   ATP + dGDP <=> dGTP + ADP  (cytosol_0)
   Genes: acMicro-1_CDS_1310

21. dGTP triphosphohydrolase, EC 3.1.5.1
   dGTP + H2O <=> H+ + Deoxyguanosine + Triphosphate  (cytosol_0)
   Genes: acMicro-1_CDS_858

22. ATP:nucleoside-diphosphate phosphatransferase, EC 2.7.4.6
   ATP + GDP <=> GTP + ADP  (cytosol_0)
   Genes: acMicro-1_CDS_1310

23. ATP phosphohydrolase (protein-secreting), EC 3.6.3.50
   ATP + H2O => H+ + Phosphate + ADP  (cytosol_0)
   Genes: unknown gene

24. rxn04457
   H+ + 5-Hydroxy-2-oxo-4-ureido-2,5-dihydro-1H-imidazole-5-carboxylate => CO2 + (R)-Allantoin  (cytosol_0)
   Genes: unknown gene

25. rxn04456, EC 4.1.1.-
   H+ + 5-Hydroxy-2-oxo-4-ureido-2,5-dihydro-1H-imidazole-5-carboxylate => Allantoin + CO2  (cytosol_0)
   Genes: unknown gene

Subsystem: Purine metabolism